A KEGG organism pathway
Organism: Lysinibacillus sp. SGAir0095 (Prokaryotes > Bacteria > Bacilli > Lysinibacillus) (part 7 of 7)
Genes are placed on KEGG's reference pathway by orthology. The organism may not use every step.

## Further reactions
3,4-Dihydroxymandelaldehyde <=> 3,4-Dihydroxyphenylethyleneglycol. 3,4-Dihydroxyphenylethyleneglycol + NAD+ <=> 3,4-Dihydroxymandelaldehyde + NADH + H+ (R04880, EC 1.1.1.1). Catalysed by S-(hydroxymethyl)glutathione dehydrogenase / alcohol dehydrogenase: C1N55_05080.
L-Glutamate 5-semialdehyde <=> L-Glutamate. L-Glutamate 5-semialdehyde + NAD+ + H2O <=> L-Glutamate + NADH + H+ (R00245, EC 1.2.1.88). Catalysed by 1-pyrroline-5-carboxylate dehydrogenase: pruA.
3'-Phosphoadenylyl sulfate <=> Adenylyl sulfate. 3'-Phosphoadenylyl sulfate + H2O <=> Adenylyl sulfate + Orthophosphate (R00508, EC 3.1.3.7). Catalysed by bifunctional oligoribonuclease and PAP phosphatase NrnA: C1N55_14120.
sn-Glycerol 3-phosphate <=> Glycerone phosphate. sn-Glycerol 3-phosphate + NAD+ <=> Glycerone phosphate + NADH + H+ (R00842, EC 1.1.1.94). Catalysed by glycerol-3-phosphate dehydrogenase (NAD(P)+): C1N55_08210.
sn-Glycerol 3-phosphate <=> Glycerone phosphate. sn-Glycerol 3-phosphate + NADP+ <=> Glycerone phosphate + NADPH + H+ (R00844, EC 1.1.1.94). Catalysed by glycerol-3-phosphate dehydrogenase (NAD(P)+): C1N55_08210.
sn-Glycerol 3-phosphate <=> Glycerol. ATP + Glycerol <=> ADP + sn-Glycerol 3-phosphate (R00847, EC 2.7.1.30). Catalysed by glycerol kinase: glpK (C1N55_11830).
sn-Glycerol 3-phosphate <=> Glycerone phosphate. sn-Glycerol 3-phosphate + FAD <=> Glycerone phosphate + FADH2 (R00848, EC 1.1.5.3). Catalysed by glycerol-3-phosphate dehydrogenase: C1N55_07475.
sn-Glycerol 3-phosphate <=> 1-Acyl-sn-glycerol 3-phosphate. Acyl phosphate + sn-Glycerol 3-phosphate <=> 1-Acyl-sn-glycerol 3-phosphate + Orthophosphate (R12241, EC 2.3.1.275). Catalysed by acyl phosphate:glycerol-3-phosphate acyltransferase: C1N55_01485, C1N55_10380, C1N55_13285.
1,2-Diacyl-sn-glycerol <=> Phosphatidate. ATP + 1,2-Diacyl-sn-glycerol <=> ADP + Phosphatidate (R02240, EC 2.7.1.107). Catalysed by diacylglycerol kinase (ATP): C1N55_17755.
Diglucosyldiacylglycerol <=> Glycerophosphoglycoglycerolipid. Phosphatidylglycerol + Diglucosyldiacylglycerol <=> 1,2-Diacyl-sn-glycerol + Glycerophosphoglycoglycerolipid (R05081, EC 2.7.8.20). Catalysed by lipoteichoic acid synthase: C1N55_12000, C1N55_17675.
alpha-Kojibiosyldiacylglycerol <=> Glycerophosphoglycoglycerolipid. Phosphatidylglycerol + alpha-Kojibiosyldiacylglycerol <=> 1,2-Diacyl-sn-glycerol + Glycerophosphoglycoglycerolipid (R10849, EC 2.7.8.20). Catalysed by lipoteichoic acid synthase: C1N55_12000, C1N55_17675.
5-Dehydro-4-deoxy-D-glucuronate <=> (4S)-4,6-Dihydroxy-2,5-dioxohexanoate (R04383, EC 5.3.1.17). Catalysed by 4-deoxy-L-threo-5-hexosulose-uronate ketol-isomerase: C1N55_15755.
CDP-diacylglycerol <=> Phosphatidylglycerophosphate. CDP-diacylglycerol + sn-Glycerol 3-phosphate <=> CMP + Phosphatidylglycerophosphate (R01801, EC 2.7.8.5). Catalysed by CDP-diacylglycerol---glycerol-3-phosphate 3-phosphatidyltransferase: pgsA (C1N55_06605).
Cardiolipin <=> Phosphatidylglycerol. 2 Phosphatidylglycerol <=> Cardiolipin + Glycerol (R07390, EC 2.7.8.-). Catalysed by cardiolipin synthase A/B: cls (C1N55_18515).
D-Glucose 6-phosphate <=> D-Fructose 6-phosphate (R00771, EC 5.3.1.9). Catalysed by glucose-6-phosphate isomerase: C1N55_04785, C1N55_06685.
D-Ornithine <=> 5-Amino-2-oxopentanoic acid. D-Ornithine + 2-Oxo acid <=> 5-Amino-2-oxopentanoic acid + D-Amino acid (R02459, EC 2.6.1.21). Catalysed by D-alanine transaminase: dat.
Glutathione <=> Cys-Gly. Glutathione + H2O <=> Cys-Gly + L-Glutamate (R00494, EC 3.4.19.13). Catalysed by gamma-glutamyltranspeptidase / glutathione hydrolase: C1N55_20040.
Cys-Gly <=> Glycine + L-Cysteine. Cys-Gly + H2O <=> L-Cysteine + Glycine (R00899, EC 3.4.11.1). Catalysed by leucyl aminopeptidase: C1N55_14920.
Glutathione <=> (5-L-Glutamyl)-L-amino acid. Glutathione + L-Amino acid <=> Cys-Gly + (5-L-Glutamyl)-L-amino acid (R01262, EC 2.3.2.2). Catalysed by gamma-glutamyltranspeptidase / glutathione hydrolase: C1N55_20040.
R-S-Glutathione <=> R-S-Cysteinylglycine. R-S-Glutathione + H2O <=> R-S-Cysteinylglycine + L-Glutamate (R03916, EC 2.3.2.2). Catalysed by gamma-glutamyltranspeptidase / glutathione hydrolase: C1N55_20040.
R-S-Cysteinylglycine <=> S-Substituted L-cysteine. R-S-Cysteinylglycine + H2O <=> S-Substituted L-cysteine + Glycine (R04951, EC 3.4.11.1). Catalysed by leucyl aminopeptidase: C1N55_14920.
Glutathione disulfide <=> Glutathione. Hydrogen peroxide + 2 Glutathione <=> Glutathione disulfide + 2 H2O (R00274, EC 1.11.1.9). Catalysed by glutathione peroxidase: C1N55_01535, C1N55_12040.
(R)-2,3-Dihydroxypropane-1-sulfonate <=> (2R)-3-Sulfolactate. (R)-2,3-Dihydroxypropane-1-sulfonate + 2 NAD+ + H2O <=> (2R)-3-Sulfolactate + 2 NADH + 2 H+ (R09545, EC 1.1.1.308). Catalysed by sulfopropanediol 3-dehydrogenase: hisD (C1N55_20065).
Peptide <=> L-Proline. Peptide + H2O <=> L-Proline + Peptide (R00135, EC 3.4.11.5). Catalysed by proline iminopeptidase: C1N55_07100.
(R)-Malate <=> Pyruvate. (R)-Malate + NAD+ <=> Pyruvate + CO2 + NADH + H+ (R00215, EC 1.1.1.83). Catalysed by tartrate dehydrogenase/decarboxylase / D-malate dehydrogenase: C1N55_17560.
4-Hydroxy-2-oxoglutarate <=> Glyoxylate. 4-Hydroxy-2-oxoglutarate <=> Pyruvate + Glyoxylate (R00470, EC 4.1.3.42). Catalysed by 2-dehydro-3-deoxyphosphogluconate aldolase / (4S)-4-hydroxy-2-oxoglutarate aldolase: C1N55_15710.
L-Asparagine <=> L-Aspartate. L-Asparagine + H2O <=> L-Aspartate + Ammonia (R00485, EC 3.5.1.1). Catalysed by L-asparaginase: C1N55_08165.
L-Asparagine <=> L-Aspartate. ATP + L-Aspartate + L-Glutamine + H2O <=> AMP + Diphosphate + L-Asparagine + L-Glutamate (R00578, EC 6.3.5.4). Catalysed by asparagine synthase (glutamine-hydrolysing): asnB (C1N55_00075).
ITP <=> IDP. ITP + H2O <=> IDP + Orthophosphate (R00719, EC 3.6.1.73). Catalysed by inosine/xanthosine triphosphatase: yjjX (C1N55_14355).
ITP <=> IMP. ITP + H2O <=> IMP + Diphosphate (R00720, EC 3.6.1.66). Catalysed by XTP/dITP diphosphohydrolase: C1N55_13700.
ITP <=> IDP. ATP + IDP <=> ADP + ITP (R00722, EC 2.7.4.6). Catalysed by nucleoside-diphosphate kinase: C1N55_08260.
Ethanol <=> Acetaldehyde. Ethanol + NADP+ <=> Acetaldehyde + NADPH + H+ (R00746, EC 1.1.1.2). Catalysed by alcohol dehydrogenase (NADP+): C1N55_07640.
Ethanol <=> Acetaldehyde. Ethanol + NAD+ <=> Acetaldehyde + NADH + H+ (R00754, EC 1.1.1.1). Catalysed by S-(hydroxymethyl)glutathione dehydrogenase / alcohol dehydrogenase: C1N55_05080.
D-Ribose <=> D-Ribose 5-phosphate. ATP + D-Ribose <=> ADP + D-Ribose 5-phosphate (R01051, EC 2.7.1.15). Catalysed by ribokinase: rbsK (C1N55_08725), rbsK (C1N55_14030).
ADP-ribose <=> D-Ribose 5-phosphate. ADP-ribose + H2O <=> AMP + D-Ribose 5-phosphate (R01054, EC 3.6.1.13, 3.6.1.-). Catalysed by ADP-ribose diphosphatase: C1N55_07755.
Butanal <=> Butanoyl-CoA. Butanal + CoA + NAD+ <=> Butanoyl-CoA + NADH + H+ (R01172, EC 1.2.1.10, 1.2.1.87). Catalysed by acetaldehyde/propanal dehydrogenase: C1N55_08070.
O-Acetyl-L-homoserine <=> L-Homocysteine. O-Acetyl-L-homoserine + Hydrogen sulfide <=> L-Homocysteine + Acetate (R01287, EC 2.5.1.49). Catalysed by O-acetylhomoserine (thiol)-lyase: C1N55_01490.
2-Oxosuccinamate <=> Oxaloacetate. 2-Oxosuccinamate + H2O <=> Oxaloacetate + Ammonia (R00348, EC 3.5.1.3). Catalysed by omega-amidase: C1N55_03870.
Acyl-[acyl-carrier protein] <=> trans-2,3-Dehydroacyl-[acyl-carrier protein]. Acyl-[acyl-carrier protein] + NADP+ <=> trans-2,3-Dehydroacyl-[acyl-carrier protein] + NADPH + H+ (R01404, EC 1.3.1.10). Catalysed by enoyl-[acyl-carrier protein] reductase I: C1N55_07925.
Cob(I)alamin <=> Cobamide coenzyme. ATP + Cob(I)alamin <=> Triphosphate + Cobamide coenzyme (R01492, EC 2.5.1.17). Catalysed by cob(I)alamin adenosyltransferase: C1N55_04115, C1N55_12250.
Deoxycytidine <=> dCMP. dCMP + H2O <=> Deoxycytidine + Orthophosphate (R01664, EC 3.1.3.5). Catalysed by 5'-nucleotidase: C1N55_15015.
Deoxycytidine <=> dCMP. ATP + Deoxycytidine <=> ADP + dCMP (R01666, EC 2.7.1.74). Catalysed by deoxyadenosine/deoxycytidine kinase: C1N55_00125.
Butanoic acid <=> Butanoyl-CoA. Butanoyl-CoA + Acetate <=> Butanoic acid + Acetyl-CoA (R01179, EC 2.8.3.8). Catalysed by acetate CoA/acetoacetate CoA-transferase beta subunit: C1N55_10075.
(R)-S-Lactoylglutathione <=> (R)-Lactate. (R)-S-Lactoylglutathione + H2O <=> Glutathione + (R)-Lactate (R01736, EC 3.1.2.6). Catalysed by hydroxyacylglutathione hydrolase: C1N55_10900, C1N55_11990.
2-Keto-D-gluconic acid <=> D-Gluconic acid. D-Gluconic acid + FAD <=> 2-Keto-D-gluconic acid + FADH2 (R01741, EC 1.1.99.3). Catalysed by gluconate 2-dehydrogenase alpha chain: C1N55_11015, C1N55_11635; gluconate 2-dehydrogenase gamma chain: C1N55_11020, C1N55_11640.
O-Acetyl-L-homoserine <=> L-Homoserine. Acetyl-CoA + L-Homoserine <=> CoA + O-Acetyl-L-homoserine (R01776, EC 2.3.1.31). Catalysed by homoserine O-succinyltransferase/O-acetyltransferase: C1N55_10550.
O-Acetyl-L-homoserine <=> L-Homocysteine. O-Acetyl-L-homoserine + Thiosulfate + Thioredoxin + H+ <=> L-Homocysteine + Sulfite + Thioredoxin disulfide + Acetate (R02026). Catalysed by cystathionine gamma-synthase: C1N55_10750; O-acetylhomoserine (thiol)-lyase: C1N55_01490.
Imidazole-4-acetaldehyde <=> Imidazole-4-acetate. Imidazole-4-acetaldehyde + NAD+ + H2O <=> Imidazole-4-acetate + NADH + H+ (R04065, EC 1.2.1.3). Catalysed by aldehyde dehydrogenase (NAD+): C1N55_05255.
D-Mannitol 1-phosphate <=> D-Fructose 6-phosphate. D-Mannitol 1-phosphate + NAD+ <=> D-Fructose 6-phosphate + NADH + H+ (R00758, EC 1.1.1.17). Catalysed by mannitol-1-phosphate 5-dehydrogenase: C1N55_01780.
(S)-Lactaldehyde <=> Methylglyoxal. (S)-Lactaldehyde + NADP+ <=> Methylglyoxal + NADPH + H+ (R02260, EC 1.1.1.283). Catalysed by methylglyoxal/glyoxal reductase: C1N55_03245.
Nicotinamide-beta-riboside <=> Nicotinamide. Nicotinamide-beta-riboside + Orthophosphate <=> Nicotinamide + alpha-D-Ribose 1-phosphate (R02294, EC 2.4.2.1). Catalysed by purine-nucleoside phosphorylase: C1N55_00290, deoD.
Nicotinamide-beta-riboside <=> Nicotinamide D-ribonucleotide. Nicotinamide D-ribonucleotide + H2O <=> Nicotinamide-beta-riboside + Orthophosphate (R02323, EC 3.1.3.5). Catalysed by 5'-nucleotidase: C1N55_15015.
Nicotinamide D-ribonucleotide <=> NAD+. ATP + Nicotinamide D-ribonucleotide <=> Diphosphate + NAD+ (R00137, EC 2.7.7.18). Catalysed by nicotinate-nucleotide adenylyltransferase: nadD.
Deoxycytidine <=> Deoxyuridine. Deoxycytidine + H2O <=> Deoxyuridine + Ammonia (R02485, EC 3.5.4.5). Catalysed by cytidine deaminase: C1N55_12390.
Deoxyuridine <=> dUMP. ATP + Deoxyuridine <=> ADP + dUMP (R02099, EC 2.7.1.21). Catalysed by thymidine kinase: C1N55_04210.
Deoxyuridine <=> dUMP. dUMP + H2O <=> Deoxyuridine + Orthophosphate (R02102, EC 3.1.3.5). Catalysed by 5'-nucleotidase: C1N55_15015.
Deoxyuridine <=> Uracil. Deoxyuridine + Orthophosphate <=> Uracil + 2-Deoxy-D-ribose 1-phosphate (R02484, EC 2.4.2.2, 2.4.2.1). Catalysed by pyrimidine-nucleoside phosphorylase: deoA; purine-nucleoside phosphorylase: C1N55_00290, deoD.
(R)-S-Lactoylglutathione <=> Methylglyoxal. (R)-S-Lactoylglutathione <=> Glutathione + Methylglyoxal (R02530, EC 4.4.1.5). Catalysed by lactoylglutathione lyase: C1N55_19990.
beta-D-Fructose 6-phosphate <=> alpha-D-Glucose 6-phosphate. alpha-D-Glucose 6-phosphate <=> beta-D-Fructose 6-phosphate (R02740, EC 5.3.1.9). Catalysed by glucose-6-phosphate isomerase: C1N55_04785, C1N55_06685.
2-Deoxy-D-ribose 1-phosphate <=> 2-Deoxy-D-ribose 5-phosphate (R02749, EC 5.4.2.7). Catalysed by phosphopentomutase: deoB.
2-Deoxy-D-ribose 5-phosphate <=> D-Glyceraldehyde 3-phosphate. 2-Deoxy-D-ribose 5-phosphate <=> D-Glyceraldehyde 3-phosphate + Acetaldehyde (R01066, EC 4.1.2.4). Catalysed by deoxyribose-phosphate aldolase: deoC (C1N55_12450).
2-Deoxy-D-ribose 5-phosphate <=> Deoxyribose. 2-Deoxy-D-ribose 5-phosphate + ADP <=> Deoxyribose + ATP (R02750, EC 2.7.1.15). Catalysed by ribokinase: rbsK.
3-Oxoacyl-[acyl-carrier protein] <=> (3R)-3-Hydroxyacyl-[acyl-carrier protein]. (3R)-3-Hydroxyacyl-[acyl-carrier protein] + NADP+ <=> 3-Oxoacyl-[acyl-carrier protein] + NADPH + H+ (R02767, EC 1.1.1.100). Catalysed by 3-oxoacyl-[acyl-carrier protein] reductase: C1N55_04725, C1N55_06070, C1N55_06585, C1N55_08115, C1N55_08525, C1N55_10040, C1N55_10860, C1N55_11055, C1N55_19460.
(3R)-3-Hydroxyacyl-[acyl-carrier protein] <=> trans-2,3-Dehydroacyl-[acyl-carrier protein]. (3R)-3-Hydroxyacyl-[acyl-carrier protein] <=> trans-2,3-Dehydroacyl-[acyl-carrier protein] + H2O (R10208, EC 4.2.1.59). Catalysed by 3-hydroxyacyl-[acyl-carrier-protein] dehydratase: fabZ.
UDP-N-acetylmuramoyl-L-alanine <=> UDP-N-acetylmuramoyl-L-alanyl-D-glutamate. ATP + UDP-N-acetylmuramoyl-L-alanine + D-Glutamate <=> ADP + Orthophosphate + UDP-N-acetylmuramoyl-L-alanyl-D-glutamate (R02783, EC 6.3.2.9). Catalysed by UDP-N-acetylmuramoylalanine--D-glutamate ligase: C1N55_05780.
UDP-N-acetylmuramoyl-L-alanyl-D-glutamate <=> UDP-N-acetylmuramoyl-L-alanyl-gamma-D-glutamyl-L-lysine. ATP + UDP-N-acetylmuramoyl-L-alanyl-D-glutamate + L-Lysine <=> ADP + Orthophosphate + UDP-N-acetylmuramoyl-L-alanyl-gamma-D-glutamyl-L-lysine (R02786, EC 6.3.2.7). Catalysed by UDP-N-acetylmuramoyl-L-alanyl-D-glutamate-L-lysine ligase: C1N55_05265.
UDP-N-acetylmuramoyl-L-alanyl-gamma-D-glutamyl-L-lysine <=> UDPMurNAc(oyl-L-Ala-D-gamma-Glu-L-Lys-D-Ala-D-Ala). ATP + UDP-N-acetylmuramoyl-L-alanyl-gamma-D-glutamyl-L-lysine + D-Alanyl-D-alanine <=> ADP + Orthophosphate + UDPMurNAc(oyl-L-Ala-D-gamma-Glu-L-Lys-D-Ala-D-Ala) (R04573, EC 6.3.2.10). Catalysed by UDP-N-acetylmuramoyl-tripeptide--D-alanyl-D-alanine ligase: C1N55_18490.
UDPMurNAc(oyl-L-Ala-D-gamma-Glu-L-Lys-D-Ala-D-Ala) <=> MurAc(oyl-L-Ala-D-gamma-Glu-L-Lys-D-Ala-D-Ala)-diphospho-undecaprenol. UDPMurNAc(oyl-L-Ala-D-gamma-Glu-L-Lys-D-Ala-D-Ala) + di-trans,poly-cis-Undecaprenyl phosphate <=> UMP + MurAc(oyl-L-Ala-D-gamma-Glu-L-Lys-D-Ala-D-Ala)-diphospho-undecaprenol (R05629, EC 2.7.8.13). Catalysed by phospho-N-acetylmuramoyl-pentapeptide-transferase: C1N55_05775.
MurAc(oyl-L-Ala-D-gamma-Glu-L-Lys-D-Ala-D-Ala)-diphospho-undecaprenol <=> Undecaprenyl-diphospho-N-acetylmuramoyl-(N-acetylglucosamine)-L-alanyl-gamma-D-glutamyl-L-lysyl-D-alanyl-D-alanine. MurAc(oyl-L-Ala-D-gamma-Glu-L-Lys-D-Ala-D-Ala)-diphospho-undecaprenol + UDP-N-acetyl-alpha-D-glucosamine <=> Undecaprenyl-diphospho-N-acetylmuramoyl-(N-acetylglucosamine)-L-alanyl-gamma-D-glutamyl-L-lysyl-D-alanyl-D-alanine + UDP (R05662, EC 2.4.1.227). Catalysed by UDP-N-acetylglucosamine--N-acetylmuramyl-(pentapeptide) pyrophosphoryl-undecaprenol N-acetylglucosamine transferase: C1N55_09565.
XTP <=> Xanthosine 5'-phosphate. XTP + H2O <=> Xanthosine 5'-phosphate + Diphosphate (R02720, EC 3.6.1.66). Catalysed by XTP/dITP diphosphohydrolase: C1N55_13700.
Pantetheine <=> Pantetheine 4'-phosphate. ATP + Pantetheine <=> ADP + Pantetheine 4'-phosphate (R02971, EC 2.7.1.33). Catalysed by type III pantothenate kinase: C1N55_00500; type II pantothenate kinase: C1N55_08610.
UDP-N-acetylmuramoyl-L-alanine <=> UDP-N-acetylmuramate. ATP + UDP-N-acetylmuramate + L-Alanine <=> ADP + Orthophosphate + UDP-N-acetylmuramoyl-L-alanine (R03193, EC 6.3.2.8). Catalysed by UDP-N-acetylmuramate--alanine ligase: C1N55_14330.
O-Acetyl-L-homoserine <=> L-Cystathionine. O-Acetyl-L-homoserine + L-Cysteine <=> L-Cystathionine + Acetate (R03217, EC 2.5.1.48). Catalysed by cystathionine gamma-synthase: C1N55_10750.
4-Trimethylammoniobutanal <=> 4-Trimethylammoniobutanoate. 4-Trimethylammoniobutanal + NAD+ + H2O <=> 4-Trimethylammoniobutanoate + NADH + H+ (R03283, EC 1.2.1.3). Catalysed by aldehyde dehydrogenase (NAD+): C1N55_05255.
3-Hydroxyphenylacetate <=> 3,4-Dihydroxyphenylacetate. 3-Hydroxyphenylacetate + Oxygen + NADH + H+ <=> 3,4-Dihydroxyphenylacetate + NAD+ + H2O (R03299, EC 1.14.14.9). Catalysed by 4-hydroxyphenylacetate 3-monooxygenase: hpaB.
2',3'-Cyclic AMP <=> 3'-AMP. 2',3'-Cyclic AMP + H2O <=> 3'-AMP (R03537, EC 3.1.4.16). Catalysed by 2',3'-cyclic-nucleotide 2'-phosphodiesterase / 3'-nucleotidase: C1N55_17525, C1N55_19150; 2',3'-cyclic-nucleotide 2'-phosphodiesterase: C1N55_07310.
3'-AMP <=> Adenosine. 3'-AMP + H2O <=> Adenosine + Orthophosphate (R01562, EC 3.1.3.6). Catalysed by 2',3'-cyclic-nucleotide 2'-phosphodiesterase / 3'-nucleotidase: C1N55_17525, C1N55_19150.
2',3'-Cyclic UMP <=> 3'-UMP. 2',3'-Cyclic UMP + H2O <=> 3'-UMP (R03538, EC 3.1.4.16). Catalysed by 2',3'-cyclic-nucleotide 2'-phosphodiesterase / 3'-nucleotidase: C1N55_17525, C1N55_19150; 2',3'-cyclic-nucleotide 2'-phosphodiesterase: C1N55_07310.
3'-UMP <=> Uridine. 3'-UMP + H2O <=> Uridine + Orthophosphate (R01877, EC 3.1.3.6). Catalysed by 2',3'-cyclic-nucleotide 2'-phosphodiesterase / 3'-nucleotidase: C1N55_17525, C1N55_19150.
Carbamate <=> Carbamoyl phosphate. ATP + Carbamate <=> ADP + Carbamoyl phosphate (R01395, EC 6.3.5.5). Catalysed by carbamoyl-phosphate synthase large subunit: C1N55_05915; carbamoyl-phosphate synthase small subunit: C1N55_05910.
D-Allose 6-phosphate <=> D-Allulose 6-phosphate (R09030, EC 5.3.1.6). Catalysed by ribose 5-phosphate isomerase B: rpiB.
L-Selenocysteine <=> L-Alanine + Hydrogen selenide. L-Selenocysteine + Reduced acceptor <=> Hydrogen selenide + L-Alanine + Acceptor (R03599, EC 4.4.1.16). Catalysed by cysteine desulfurase / selenocysteine lyase: C1N55_15135.
Aminoacetone <=> Methylglyoxal. Aminoacetone + H2O + Oxygen <=> Methylglyoxal + Ammonia + Hydrogen peroxide (R02529, EC 1.4.3.21). Catalysed by primary-amine oxidase: tynA.
Phylloquinone <=> Phylloquinol. Phylloquinone + NADH + H+ <=> Phylloquinol + NAD+ (R03816, EC 1.6.5.2). Catalysed by NAD(P)H dehydrogenase (quinone): C1N55_07165.
Glutaminyl-tRNA <=> L-Glutamyl-tRNA(Gln). Glutaminyl-tRNA + L-Glutamate + Orthophosphate + ADP <=> L-Glutamyl-tRNA(Gln) + L-Glutamine + ATP + H2O (R03905, EC 6.3.5.7). Catalysed by aspartyl-tRNA(Asn)/glutamyl-tRNA(Gln) amidotransferase subunit A: gatA (C1N55_17770); aspartyl-tRNA(Asn)/glutamyl-tRNA(Gln) amidotransferase subunit B: C1N55_17765; aspartyl-tRNA(Asn)/glutamyl-tRNA(Gln) amidotransferase subunit C: C1N55_17775.
L-Glutamyl-tRNA(Gln) <=> L-Glutamate. ATP + L-Glutamate + tRNA(Gln) <=> AMP + Diphosphate + L-Glutamyl-tRNA(Gln) (R03651, EC 6.1.1.24). Catalysed by nondiscriminating glutamyl-tRNA synthetase: C1N55_15845, C1N55_19775.
2',3'-Cyclic CMP <=> 3'-CMP. 2',3'-Cyclic CMP + H2O <=> 3'-CMP (R03929, EC 3.1.4.16). Catalysed by 2',3'-cyclic-nucleotide 2'-phosphodiesterase / 3'-nucleotidase: C1N55_17525, C1N55_19150; 2',3'-cyclic-nucleotide 2'-phosphodiesterase: C1N55_07310.
3'-CMP <=> Cytidine. 3'-CMP + H2O <=> Cytidine + Orthophosphate (R02370, EC 3.1.3.6). Catalysed by 2',3'-cyclic-nucleotide 2'-phosphodiesterase / 3'-nucleotidase: C1N55_17525, C1N55_19150.
2-Methylbut-2-enoyl-CoA <=> (S)-2-Methylbutanoyl-CoA. (S)-2-Methylbutanoyl-CoA + Acceptor <=> 2-Methylbut-2-enoyl-CoA + Reduced acceptor (R03172, EC 1.3.8.1, 1.3.8.7). Catalysed by butyryl-CoA dehydrogenase: C1N55_04140; acyl-CoA dehydrogenase: C1N55_02180, C1N55_17375.
5-Hydroxyindoleacetaldehyde <=> 5-Hydroxyindoleacetate. 5-Hydroxyindoleacetaldehyde + NAD+ + H2O <=> 5-Hydroxyindoleacetate + H+ + NADH (R04903, EC 1.2.1.3). Catalysed by aldehyde dehydrogenase (NAD+): C1N55_05255.
L-Selenocysteine <=> L-Selenocystathionine. O-Phosphorylhomoserine + L-Selenocysteine <=> L-Selenocystathionine + Orthophosphate (R04944, EC 2.5.1.48). Catalysed by cystathionine gamma-synthase: C1N55_10750.
L-Selenocystathionine <=> Selenohomocysteine. L-Selenocystathionine + H2O <=> Selenohomocysteine + Ammonia + Pyruvate (R04941, EC 4.4.1.13). Catalysed by cysteine-S-conjugate beta-lyase: C1N55_14850.
Selenohomocysteine <=> L-Selenomethionine. Selenohomocysteine + 5-Methyltetrahydropteroyltri-L-glutamate <=> L-Selenomethionine + Tetrahydropteroyltri-L-glutamate (R09365, EC 2.1.1.13, 2.1.1.14). Catalysed by 5-methyltetrahydrofolate--homocysteine methyltransferase: metH; 5-methyltetrahydropteroyltriglutamate--homocysteine methyltransferase: metE; methionine synthase / methylenetetrahydrofolate reductase (NADH): C1N55_18100.
L-Selenomethionine <=> Selenomethionyl-tRNA(Met). ATP + L-Selenomethionine + tRNA(Met) <=> AMP + Diphosphate + Selenomethionyl-tRNA(Met) (R04773, EC 6.1.1.10). Catalysed by methionyl-tRNA synthetase: C1N55_00350, C1N55_13910.
L-Selenocysteine <=> L-Selenocystathionine. O-Succinyl-L-homoserine + L-Selenocysteine <=> L-Selenocystathionine + Succinate (R04946, EC 2.5.1.48). Catalysed by cystathionine gamma-synthase: C1N55_10750.
2',3'-Cyclic GMP <=> Guanosine 3'-phosphate. 2',3'-Cyclic GMP + H2O <=> Guanosine 3'-phosphate (R05135, EC 3.1.4.16). Catalysed by 2',3'-cyclic-nucleotide 2'-phosphodiesterase / 3'-nucleotidase: C1N55_17525, C1N55_19150; 2',3'-cyclic-nucleotide 2'-phosphodiesterase: C1N55_07310.
Guanosine 3'-phosphate <=> Guanosine. Guanosine 3'-phosphate + H2O <=> Guanosine + Orthophosphate (R02148, EC 3.1.3.6). Catalysed by 2',3'-cyclic-nucleotide 2'-phosphodiesterase / 3'-nucleotidase: C1N55_17525, C1N55_19150.
trans-3-Chloroacrylic acid <=> trans-3-Chloroallyl aldehyde. trans-3-Chloroallyl aldehyde + H2O <=> trans-3-Chloroacrylic acid + 2 H+ (R05237, EC 1.2.1.3). Catalysed by aldehyde dehydrogenase (NAD+): C1N55_05255.
trans-3-Chloroallyl aldehyde <=> trans-3-Chloro-2-propene-1-ol. trans-3-Chloro-2-propene-1-ol + NAD+ <=> trans-3-Chloroallyl aldehyde + NADH + H+ (R05233, EC 1.1.1.1). Catalysed by S-(hydroxymethyl)glutathione dehydrogenase / alcohol dehydrogenase: C1N55_05080.
cis-3-Chloroacrylic acid <=> cis-3-Chloroallyl aldehyde. cis-3-Chloroallyl aldehyde + H2O <=> cis-3-Chloroacrylic acid + 2 H+ (R05238, EC 1.2.1.3). Catalysed by aldehyde dehydrogenase (NAD+): C1N55_05255.
cis-3-Chloroallyl aldehyde <=> cis-3-Chloro-2-propene-1-ol. cis-3-Chloro-2-propene-1-ol + NAD+ <=> cis-3-Chloroallyl aldehyde + NADH + H+ (R05234, EC 1.1.1.1). Catalysed by S-(hydroxymethyl)glutathione dehydrogenase / alcohol dehydrogenase: C1N55_05080.
Chloroacetic acid <=> Chloroacetaldehyde. Chloroacetaldehyde + NAD+ + H2O <=> Chloroacetic acid + NADH + H+ (R05286, EC 1.2.1.3). Catalysed by aldehyde dehydrogenase (NAD+): C1N55_05255.
Chloroacetic acid <=> Glycolate. Chloroacetic acid + H2O <=> Glycolate + Hydrochloric acid (R05287, EC 3.8.1.2). Catalysed by 2-haloacid dehalogenase: C1N55_15225.
4-Chlorocatechol <=> 5-Chloro-2-hydroxymuconic semialdehyde. 4-Chlorocatechol + Oxygen <=> 5-Chloro-2-hydroxymuconic semialdehyde (R05406, EC 1.13.11.2). Catalysed by catechol 2,3-dioxygenase: C1N55_08145; catechol 2,3-dioxygenase: C1N55_16720.
D-Galactarate <=> 5-Dehydro-4-deoxy-D-glucarate. D-Galactarate <=> 5-Dehydro-4-deoxy-D-glucarate + H2O (R05608, EC 4.2.1.42). Catalysed by galactarate dehydratase: garD (C1N55_09125).
L-Allothreonine <=> Glycine. L-Allothreonine <=> Glycine + Acetaldehyde (R06171, EC 4.1.2.48). Catalysed by threonine aldolase: C1N55_13175.
(R,R)-Tartaric acid <=> 2-Hydroxy-3-oxosuccinate. (R,R)-Tartaric acid + NAD+ <=> 2-Hydroxy-3-oxosuccinate + NADH + H+ (R06180, EC 1.1.1.93). Catalysed by tartrate dehydrogenase/decarboxylase / D-malate dehydrogenase: C1N55_17560.
(R)-Lipoate <=> Lipoyl-AMP. ATP + (R)-Lipoate <=> Diphosphate + Lipoyl-AMP (R07770, EC 6.3.1.20). Catalysed by lipoate---protein ligase: C1N55_16440.
(S)-2-Aminobutanoate <=> 2-Oxobutanoate. (S)-2-Aminobutanoate + 2-Oxoglutarate <=> 2-Oxobutanoate + L-Glutamate (R10991, EC 2.6.1.42). Catalysed by branched-chain amino acid aminotransferase: C1N55_11325.
(R)-Lipoate <=> Enzyme N6-(lipoyl)lysine. ATP + (R)-Lipoate + [Lipoyl-carrier protein]-L-lysine <=> Protein N6-(lipoyl)lysine + AMP + Diphosphate (R11143, EC 6.3.1.20). Catalysed by lipoate---protein ligase: C1N55_16440.
Oxamate <=> Oxalate. Oxamate + H2O <=> Oxalate + Ammonia (R11617, EC 3.5.1.126). Catalysed by oxamate amidohydrolase: ggt (C1N55_01830).
Acyl-[acyl-carrier protein] <=> Acyl phosphate. Acyl-[acyl-carrier protein] + Orthophosphate <=> Acyl phosphate + Acyl-carrier protein (R12240, EC 2.3.1.274). Catalysed by phosphate acyltransferase: C1N55_06060.
(R)-Lipoate <=> Lipoylprotein. ATP + (R)-Lipoate + Glycine cleavage system H <=> Lipoylprotein + AMP + Diphosphate (R12433, EC 6.3.1.20). Catalysed by lipoate---protein ligase: C1N55_16440.
Dihydrolipoate <=> Dihydrolipoyl-AMP. ATP + Dihydrolipoate <=> Dihydrolipoyl-AMP + Diphosphate (R12434). Catalysed by lipoate---protein ligase: C1N55_16440.
Acyl-[acyl-carrier protein] + Malonyl-[acyl-carrier protein] <=> 3-Oxoacyl-[acyl-carrier protein] + CO2 + Acyl-carrier protein (R02768, EC 2.3.1.179). Catalysed by 3-oxoacyl-[acyl-carrier-protein] synthase II: C1N55_03495, fabF.

## Other genes on the map
C1N55_04280: F0F1 ATP synthase subunit A [K02108]
atpF (C1N55_04290): ATP synthase F0 subunit B [K02109]
C1N55_04285: F0F1 ATP synthase subunit C [K02110]
C1N55_04300: F0F1 ATP synthase subunit alpha [K02111; EC 7.1.2.2, 7.2.2.1]
atpD (C1N55_04310): F0F1 ATP synthase subunit beta [K02112; EC 7.1.2.2, 7.2.2.1]
C1N55_04295: F0F1 ATP synthase subunit delta [K02113]
C1N55_04315: F0F1 ATP synthase subunit epsilon [K02114]
C1N55_04305: F0F1 ATP synthase subunit gamma [K02115]
C1N55_05620: cytochrome ubiquinol oxidase subunit I [K02274; EC 7.1.1.9]
C1N55_08535: cytochrome C [K02274; EC 7.1.1.9]
coxB (C1N55_05615): cytochrome c oxidase subunit II [K02275; EC 7.1.1.9]
C1N55_08540: cytochrome B5 [K02275; EC 7.1.1.9]
C1N55_05625: cytochrome (ubi)quinol oxidase subunit III [K02276; EC 7.1.1.9]
C1N55_05630: cytochrome B6 [K02277; EC 7.1.1.9]
C1N55_14260: peptidoglycan glycosyltransferase [K03693]
C1N55_14960: FAD-dependent oxidoreductase [K03885; EC 1.6.5.9]
C1N55_18855: pyridine nucleotide-disulfide oxidoreductase [K03885; EC 1.6.5.9]
C1N55_08320: menaquinol-cytochrome C reductase [K03886; EC 7.1.1.8]
C1N55_08325: cytochrome b6 [K03887; EC 7.1.1.8]
C1N55_08330: cytochrome C oxidase Cbb3 [K03888; EC 7.1.1.8]
C1N55_08430: penicillin-binding protein [K05366; EC 2.4.99.28, 3.4.16.4]
C1N55_00070: D-alanyl-D-alanine carboxypeptidase [K07258; EC 3.4.16.4]
C1N55_07830: D-alanyl-D-alanine carboxypeptidase [K07258; EC 3.4.16.4]
dacB (C1N55_12275): D-alanyl-D-alanine carboxypeptidase/D-alanyl-D-alanine-endopeptidase [K07259; EC 3.4.16.4, 3.4.21.-]
vanY (C1N55_15505): VanY-A/VanY-F/VanY-M family D-Ala-D-Ala carboxypeptidase [K07260; EC 3.4.17.14]
C1N55_18520: D-alanyl-D-alanine carboxypeptidase [K07260; EC 3.4.17.14]
C1N55_05770: stage V sporulation protein D [K08384]
C1N55_05765: penicillin-binding protein [K08724]
C1N55_03865: LL-diaminopimelate aminotransferase [K08969; EC 2.6.1.117]
C1N55_14870: penicillin-binding protein [K18770; EC 2.4.99.28, 3.4.16.4]
C1N55_04065: penicillin-binding protein [K21464; EC 2.4.99.28, 3.4.16.4]
C1N55_12100: penicillin-binding protein [K21465]

This pathway is Metabolic pathways - Lysinibacillus sp. SGAir0095.
KEGG pathway lyg01100

## Modules complete in this genome
Lysine biosynthesis, DAP aminotransferase pathway, aspartate => lysine (M00527)
Valine/isoleucine biosynthesis, pyruvate => valine / 2-oxobutanoate => isoleucine (M00019)
Serine biosynthesis, glycerate-3P => serine (M00020)
Cysteine biosynthesis, serine => cysteine (M00021)
Shikimate pathway, phosphoenolpyruvate + erythrose-4P => chorismate (M00022)
Tryptophan biosynthesis, chorismate => tryptophan (M00023)
Riboflavin biosynthesis, plants and bacteria, GTP => riboflavin/FMN/FAD (M00125)
Tetrahydrofolate biosynthesis, GTP => THF (M00126)
Histidine biosynthesis, PRPP => histidine (M00026)
Ornithine biosynthesis, glutamate => ornithine (M00028)
De novo purine biosynthesis, PRPP + glutamine => IMP (M00048)
Adenine ribonucleotide biosynthesis, IMP => ADP,ATP (M00049)
Guanine ribonucleotide biosynthesis, IMP => GDP,GTP (M00050)
Pyrimidine ribonucleotide biosynthesis, UMP => UDP/UTP,CDP/CTP (M00052)
Deoxyribonucleotide biosynthesis, ADP/GDP/CDP/UDP => dATP/dGTP/dCTP/dUTP (M00053)
beta-Oxidation, acyl-CoA synthesis (M00086)
C1-unit interconversion, prokaryotes (M00140)
Histidine degradation, histidine => N-formiminoglutamate => glutamate (M00045)
Citrate cycle, first carbon oxidation, oxaloacetate => 2-oxoglutarate (M00010)
Citrate cycle, second carbon oxidation, 2-oxoglutarate => oxaloacetate (M00011)
Glyoxylate cycle (M00012)
Glycolysis, core module involving three-carbon compounds (M00002)
Gluconeogenesis, oxaloacetate => fructose-6P (M00003)
PRPP biosynthesis, ribose-5P => PRPP (M00005)
NAD biosynthesis, aspartate => quinolinate => NAD (M00115)
Menaquinone biosynthesis, chorismate (+ polyprenyl-PP) => menaquinol (M00116)
Pantothenate biosynthesis, valine/L-aspartate => pantothenate (M00119)
Lysine biosynthesis, acetyl-DAP pathway, aspartate => lysine (M00525)
Pentose phosphate pathway, non-oxidative phase, fructose-6P => ribose-5P (M00007)
Citrate cycle (TCA cycle, Krebs cycle) (M00009)
Proline biosynthesis, glutamate => proline (M00015)
Methionine biosynthesis, aspartate => homoserine => methionine (M00017)
Threonine biosynthesis, aspartate => homoserine => threonine (M00018)
Assimilatory sulfate reduction, sulfate => H2S (M00176)
Cytochrome bc1 complex respiratory unit (M00151)
Cytochrome c oxidase, prokaryotes (M00155)
Glycine cleavage system (M00621)
Cytochrome aa3-600 menaquinol oxidase (M00416)
Isoleucine biosynthesis, threonine => 2-oxobutanoate => isoleucine (M00570)
Catechol meta-cleavage, catechol => acetyl-CoA / 4-methylcatechol => propanoyl-CoA (M00569)
F-type ATPase, prokaryotes and chloroplasts (M00157)
Leucine biosynthesis, 2-oxoisovalerate => 2-oxoisocaproate (M00432)
Fatty acid biosynthesis, initiation (M00082)
Fatty acid biosynthesis, elongation (M00083)
Pyruvate oxidation, pyruvate => acetyl-CoA (M00307)
beta-Oxidation (M00087)
Phosphatidylethanolamine (PE) biosynthesis, PA => PS => PE (M00093)
Arginine biosynthesis, ornithine => arginine (M00844)
Siroheme biosynthesis, glutamyl-tRNA => siroheme (M00846)
Lipoic acid biosynthesis, animals and bacteria, octanoyl-ACP => dihydrolipoyl-H => dihydrolipoyl-E2 (M00883)
Molybdenum cofactor biosynthesis, GTP => molybdenum cofactor (M00880)
Proline degradation, proline => glutamate (M00970)
Proline metabolism (M00972)
Heme biosynthesis, bacteria, glutamyl-tRNA => coproporphyrin III => heme (M00926)
UDP-GlcNAc biosynthesis, prokaryotes, Fru-6P => UDP-GlcNAc (M00909)
Pyridoxal phosphate biosynthesis, R5P + glyceraldehyde-3P + glutamine => pyridoxal-P (M00916)
Thiamine salvage pathway, HMP/HET => TMP (M00899)
UDP-MurNAc biosynthesis, Fru-6P => UDP-MurNAc (M00995)
PreQ1 biosynthesis, GTP => 7-Aminomethyl-7-deazaguanine (M00988)
UDP-ManNAcA biosynthesis, UDP-GlcNAc => UDP-ManNAcA (M01014)

## Related pathways
Glycolysis / Gluconeogenesis; Citrate cycle (TCA cycle); Pentose phosphate pathway; Pentose and glucuronate interconversions; Fructose and mannose metabolism; Galactose metabolism; Ascorbate and aldarate metabolism; Fatty acid biosynthesis; Fatty acid degradation; Steroid biosynthesis; Ubiquinone and other terpenoid-quinone biosynthesis; Oxidative phosphorylation; Arginine biosynthesis; Purine metabolism; Pyrimidine metabolism; Alanine, aspartate and glutamate metabolism; Glycine, serine and threonine metabolism; Monobactam biosynthesis; Cysteine and methionine metabolism; Valine, leucine and isoleucine degradation; Valine, leucine and isoleucine biosynthesis; Lysine biosynthesis; Lysine degradation; Arginine and proline metabolism; Carbapenem biosynthesis; Histidine metabolism; Tyrosine metabolism; Phenylalanine metabolism; Chlorocyclohexane and chlorobenzene degradation; Benzoate degradation; Tryptophan metabolism; Phenylalanine, tyrosine and tryptophan biosynthesis; Novobiocin biosynthesis; beta-Alanine metabolism; Taurine and hypotaurine metabolism; Selenocompound metabolism; Cyanoamino acid metabolism; D-Amino acid metabolism; Glutathione metabolism; Starch and sucrose metabolism; Amino sugar and nucleotide sugar metabolism; Streptomycin biosynthesis; Polyketide sugar unit biosynthesis; Acarbose and validamycin biosynthesis; Lipopolysaccharide biosynthesis; O-Antigen nucleotide sugar biosynthesis; O-Antigen repeat unit biosynthesis; Exopolysaccharide biosynthesis; Peptidoglycan biosynthesis; Teichoic acid biosynthesis; Glycerolipid metabolism; Inositol phosphate metabolism; Glycerophospholipid metabolism; alpha-Linolenic acid metabolism; Pyruvate metabolism; Dioxin degradation; Xylene degradation; Chloroalkane and chloroalkene degradation; Naphthalene degradation; Aminobenzoate degradation; Glyoxylate and dicarboxylate metabolism; Propanoate metabolism; Styrene degradation; Butanoate metabolism; C5-Branched dibasic acid metabolism; One carbon pool by folate; Methane metabolism; Carbon fixation by Calvin cycle; Other carbon fixation pathways; Thiamine metabolism; Riboflavin metabolism; Vitamin B6 metabolism; Nicotinate and nicotinamide metabolism; Pantothenate and CoA biosynthesis; Biotin metabolism; Lipoic acid metabolism; Folate biosynthesis; Porphyrin metabolism; Terpenoid backbone biosynthesis; Pinene, camphor and geraniol degradation; Sesquiterpenoid and triterpenoid biosynthesis; Nitrogen metabolism; Sulfur metabolism; Biosynthesis of various plant secondary metabolites; Biosynthesis of vancomycin group antibiotics
